Transport in Lacticaseibacillus rhamnosus (part 1 of 2)
Subsystem of Lactobacillus rhamnosus strain 313 (Tjmoutinho/Lactobacillus), a genome-scale metabolic model of Lacticaseibacillus rhamnosus. It holds 109 reactions and 109 genes.
The model file names no subsystems; reactions are grouped by the subsystem or pathway that their identifiers have in BiGG, VMH, KEGG or MetaCyc, so a group may be only a fragment of its pathway.

reaction | equation | compartment | EC | gene rule | PMID
rxn10118_c: hydrogenase (ubiquinone-8: 2 protons) | 2 H+ [cytosol] + H2 [cytosol] + Ubiquinone-8 [cytosol] → 2 H+ [extracellular] + Ubiquinol-8 [cytosol] | several | 1.18.99.1 | 47715__SBML_DOTdSBML_DOT__peg_._2331 or 47715__SBML_DOTdSBML_DOT__peg_._2332 or 47715__SBML_DOTdSBML_DOT__peg_._292 | -
rxn05614_c: L-methionine R-oxide transport via ABC system | H2O [cytosol] + ATP [cytosol] + L-methionine R-oxide [extracellular] → ADP [cytosol] + Phosphate [cytosol] + H+ [cytosol] + L-methionine R-oxide [cytosol] | several | - | (47715__SBML_DOTdSBML_DOT__peg_._1088 or 47715__SBML_DOTdSBML_DOT__peg_._1089 or 47715__SBML_DOTdSBML_DOT__peg_._2371 or 47715__SBML_DOTdSBML_DOT__peg_._2903) and 47715__SBML_DOTdSBML_DOT__peg_._1091 | -
rxn10344_c: Lead (Pb+2) ABC transporter | H2O [cytosol] + ATP [cytosol] + Pb [cytosol] → ADP [cytosol] + Phosphate [cytosol] + H+ [cytosol] + Pb [extracellular] | several | - | 47715__SBML_DOTdSBML_DOT__peg_._1263 or 47715__SBML_DOTdSBML_DOT__peg_._2778 | -
rxn05582_c: glycine transport in/out via proton symport | Glycine [extracellular] + H+ [extracellular] ⇌ Glycine [cytosol] + H+ [cytosol] | several | 2.A.3.1.- | 47715__SBML_DOTdSBML_DOT__peg_._1872 | -
rxn05542_c: oligopeptide-transporting ATPase | H2O [cytosol] + ATP [cytosol] + L-alanylglycine [extracellular] → ADP [cytosol] + Phosphate [cytosol] + H+ [cytosol] + L-alanylglycine [cytosol] | several | 3.6.3.23, 3.A.1.5.- | (47715__SBML_DOTdSBML_DOT__peg_._1152 or 47715__SBML_DOTdSBML_DOT__peg_._1716 or 47715__SBML_DOTdSBML_DOT__peg_._1787) or (47715__SBML_DOTdSBML_DOT__peg_._1154 or 47715__SBML_DOTdSBML_DOT__peg_._1714 or 47715__SBML_DOTdSBML_DOT__peg_._1784) or (47715__SBML_DOTdSBML_DOT__peg_._1153 or 47715__SBML_DOTdSBML_DOT__peg_._1717 or 47715__SBML_DOTdSBML_DOT__peg_._1786) or (47715__SBML_DOTdSBML_DOT__peg_._1116 or 47715__SBML_DOTdSBML_DOT__peg_._1156 or 47715__SBML_DOTdSBML_DOT__peg_._1543 or 47715__SBML_DOTdSBML_DOT__peg_._1626 or 47715__SBML_DOTdSBML_DOT__peg_._1713 or 47715__SBML_DOTdSBML_DOT__peg_._2561) | -
rxn05545_c: Dipeptide transport via ABC system (ala-thr) | H2O [cytosol] + ATP [cytosol] + ala-L-Thr-L [extracellular] → ADP [cytosol] + Phosphate [cytosol] + H+ [cytosol] + ala-L-Thr-L [cytosol] | several | 3.A.1.5.- | (47715__SBML_DOTdSBML_DOT__peg_._1152 or 47715__SBML_DOTdSBML_DOT__peg_._1716 or 47715__SBML_DOTdSBML_DOT__peg_._1787) or (47715__SBML_DOTdSBML_DOT__peg_._1154 or 47715__SBML_DOTdSBML_DOT__peg_._1714 or 47715__SBML_DOTdSBML_DOT__peg_._1784) or (47715__SBML_DOTdSBML_DOT__peg_._1153 or 47715__SBML_DOTdSBML_DOT__peg_._1717 or 47715__SBML_DOTdSBML_DOT__peg_._1786) or (47715__SBML_DOTdSBML_DOT__peg_._1116 or 47715__SBML_DOTdSBML_DOT__peg_._1156 or 47715__SBML_DOTdSBML_DOT__peg_._1543 or 47715__SBML_DOTdSBML_DOT__peg_._1626 or 47715__SBML_DOTdSBML_DOT__peg_._1713 or 47715__SBML_DOTdSBML_DOT__peg_._2561) | -
rxn05541_c: Dipeptide transport via ABC system (ala-glu) | H2O [cytosol] + ATP [cytosol] + ala-L-glu-L [extracellular] → ADP [cytosol] + Phosphate [cytosol] + H+ [cytosol] + ala-L-glu-L [cytosol] | several | 3.A.1.5.- | (47715__SBML_DOTdSBML_DOT__peg_._1152 or 47715__SBML_DOTdSBML_DOT__peg_._1716 or 47715__SBML_DOTdSBML_DOT__peg_._1787) or (47715__SBML_DOTdSBML_DOT__peg_._1154 or 47715__SBML_DOTdSBML_DOT__peg_._1714 or 47715__SBML_DOTdSBML_DOT__peg_._1784) or (47715__SBML_DOTdSBML_DOT__peg_._1153 or 47715__SBML_DOTdSBML_DOT__peg_._1717 or 47715__SBML_DOTdSBML_DOT__peg_._1786) or (47715__SBML_DOTdSBML_DOT__peg_._1116 or 47715__SBML_DOTdSBML_DOT__peg_._1156 or 47715__SBML_DOTdSBML_DOT__peg_._1543 or 47715__SBML_DOTdSBML_DOT__peg_._1626 or 47715__SBML_DOTdSBML_DOT__peg_._1713 or 47715__SBML_DOTdSBML_DOT__peg_._2561) | -
rxn05647_c: salicin transport via PEP:Pyr PTS | Phosphoenolpyruvate [cytosol] + Salicin [extracellular] ⇌ Pyruvate [cytosol] + Salicin-6P [cytosol] | several | - | (47715__SBML_DOTdSBML_DOT__peg_._2662 or 47715__SBML_DOTdSBML_DOT__peg_._946) and (47715__SBML_DOTdSBML_DOT__peg_._2662 or 47715__SBML_DOTdSBML_DOT__peg_._946) and (47715__SBML_DOTdSBML_DOT__peg_._2662 or 47715__SBML_DOTdSBML_DOT__peg_._946) and 47715__SBML_DOTdSBML_DOT__peg_._2196 | -
rxn05569_c: D-glucosamine transport via PEP:Pyr PTS | Phosphoenolpyruvate [cytosol] + GLUM [extracellular] ⇌ Pyruvate [cytosol] + D-Glucosamine phosphate [cytosol] | several | - | 47715__SBML_DOTdSBML_DOT__peg_._2196 | -
rxn05560_c: D-fructose transport via PEP:Pyr PTS | Phosphoenolpyruvate [cytosol] + D-Fructose [extracellular] ⇌ Pyruvate [cytosol] + D-fructose-1-phosphate [cytosol] | several | - | 47715__SBML_DOTdSBML_DOT__peg_._172 and 47715__SBML_DOTdSBML_DOT__peg_._172 and 47715__SBML_DOTdSBML_DOT__peg_._172 and 47715__SBML_DOTdSBML_DOT__peg_._2196 | -
rxn05617_c: mannitol transport via PEP:Pyr PTS | Phosphoenolpyruvate [cytosol] + D-Mannitol [extracellular] ⇌ Pyruvate [cytosol] + D-mannitol-1-phosphate [cytosol] | several | - | 47715__SBML_DOTdSBML_DOT__peg_._2182 and 47715__SBML_DOTdSBML_DOT__peg_._2184 and 47715__SBML_DOTdSBML_DOT__peg_._2184 and 47715__SBML_DOTdSBML_DOT__peg_._2196 | -
rxn05607_c: maltose transport via PEP:Pyr PTS | Phosphoenolpyruvate [cytosol] + Maltose [extracellular] ⇌ Pyruvate [cytosol] + maltose-6-phosphate [cytosol] | several | - | 47715__SBML_DOTdSBML_DOT__peg_._2133 and 47715__SBML_DOTdSBML_DOT__peg_._2133 and 47715__SBML_DOTdSBML_DOT__peg_._2196 | -
rxn05655_c: sucrose transport via PEP:Pyr PTS | Phosphoenolpyruvate [cytosol] + Sucrose [extracellular] ⇌ Pyruvate [cytosol] + 6-Phosphosucrose [cytosol] | several | - | (47715__SBML_DOTdSBML_DOT__peg_._1195 or 47715__SBML_DOTdSBML_DOT__peg_._1196) and (47715__SBML_DOTdSBML_DOT__peg_._1195 or 47715__SBML_DOTdSBML_DOT__peg_._1196) and 47715__SBML_DOTdSBML_DOT__peg_._2196 | -
rxn05567_c: Galactitol transport via PEP:Pyr PTS | Phosphoenolpyruvate [cytosol] + Dulcose [extracellular] ⇌ Pyruvate [cytosol] + Galactitol 1-phosphate [cytosol] | several | - | (47715__SBML_DOTdSBML_DOT__peg_._1496 or 47715__SBML_DOTdSBML_DOT__peg_._926) and 47715__SBML_DOTdSBML_DOT__peg_._2196 and 47715__SBML_DOTdSBML_DOT__peg_._2541 and 47715__SBML_DOTdSBML_DOT__peg_._925 | -
rxn05485_c: N-Acetyl-D-glucosamine transport via PEP:Pyr PTS | Phosphoenolpyruvate [cytosol] + N-Acetyl-D-glucosamine [extracellular] ⇌ Pyruvate [cytosol] + N-Acetyl-D-glucosamine 6-phosphate [cytosol] | several | - | 47715__SBML_DOTdSBML_DOT__peg_._2196 | -
rxn05501_c: arbutin transport via PEP:Pyr PTS | Phosphoenolpyruvate [cytosol] + Ursin [extracellular] ⇌ Pyruvate [cytosol] + Arbutin-6P [cytosol] | several | - | (47715__SBML_DOTdSBML_DOT__peg_._2662 or 47715__SBML_DOTdSBML_DOT__peg_._946) and (47715__SBML_DOTdSBML_DOT__peg_._2662 or 47715__SBML_DOTdSBML_DOT__peg_._946) and (47715__SBML_DOTdSBML_DOT__peg_._2662 or 47715__SBML_DOTdSBML_DOT__peg_._946) and 47715__SBML_DOTdSBML_DOT__peg_._2196 | -
rxn10865_c: Lactose transport via PEP:Pyr PTS | Phosphoenolpyruvate [cytosol] + LACT [extracellular] ⇌ Pyruvate [cytosol] + Lactose-6-phosphate [cytosol] | several | - | 47715__SBML_DOTdSBML_DOT__peg_._596 or 47715__SBML_DOTdSBML_DOT__peg_._599 or 47715__SBML_DOTdSBML_DOT__peg_._596 | -
rxn10184_c: D-sorbitol transport via PEP:Pyr PTS | Phosphoenolpyruvate [cytosol] + Sorbitol [extracellular] ⇌ Pyruvate [cytosol] + Sorbitol 6-phosphate [cytosol] | several | - | 47715__SBML_DOTdSBML_DOT__peg_._2116 and 47715__SBML_DOTdSBML_DOT__peg_._2118 and 47715__SBML_DOTdSBML_DOT__peg_._2196 | -
rxn05610_c: D-mannose transport via PEP:Pyr PTS | Phosphoenolpyruvate [cytosol] + D-Mannose [extracellular] ⇌ Pyruvate [cytosol] + D-mannose-6-phosphate [cytosol] | several | - | 47715__SBML_DOTdSBML_DOT__peg_._1578 or ((47715__SBML_DOTdSBML_DOT__peg_._1580 or 47715__SBML_DOTdSBML_DOT__peg_._2086) and (47715__SBML_DOTdSBML_DOT__peg_._1580 or 47715__SBML_DOTdSBML_DOT__peg_._2086 or 47715__SBML_DOTdSBML_DOT__peg_._2771) and 47715__SBML_DOTdSBML_DOT__peg_._1579 and 47715__SBML_DOTdSBML_DOT__peg_._2196) | -
rxn05226_c: D-glucose transport via PEP:Pyr PTS | D-Glucose [extracellular] + Phosphoenolpyruvate [cytosol] ⇌ Pyruvate [cytosol] + D-glucose-6-phosphate [cytosol] | several | - | 47715__SBML_DOTdSBML_DOT__peg_._2196 or (47715__SBML_DOTdSBML_DOT__peg_._2133 and 47715__SBML_DOTdSBML_DOT__peg_._2133) | -
rxn02005_c: trehalose transport via PEP:Pyr PTS | Phosphoenolpyruvate [cytosol] + TRHL [extracellular] ⇌ Pyruvate [cytosol] + Trehalose 6-phosphate [cytosol] | several | - | 47715__SBML_DOTdSBML_DOT__peg_._2196 and 47715__SBML_DOTdSBML_DOT__peg_._549 and 47715__SBML_DOTdSBML_DOT__peg_._549 | -
rxn05518_c: cellobiose transport via PEP:Pyr PTS | Phosphoenolpyruvate [cytosol] + CELB [extracellular] ⇌ Pyruvate [cytosol] + cellobiose 6-phoshate [cytosol] | several | - | ((47715__SBML_DOTdSBML_DOT__peg_._1163 or 47715__SBML_DOTdSBML_DOT__peg_._1567 or 47715__SBML_DOTdSBML_DOT__peg_._1669 or 47715__SBML_DOTdSBML_DOT__peg_._930) and (47715__SBML_DOTdSBML_DOT__peg_._1167 or 47715__SBML_DOTdSBML_DOT__peg_._1564 or 47715__SBML_DOTdSBML_DOT__peg_._1667 or 47715__SBML_DOTdSBML_DOT__peg_._2732)) or (47715__SBML_DOTdSBML_DOT__peg_._1566 or 47715__SBML_DOTdSBML_DOT__peg_._1670 or 47715__SBML_DOTdSBML_DOT__peg_._332 or 47715__SBML_DOTdSBML_DOT__peg_._931) | -
rxn05516_c: Cadmium-translocating P-type ATPase | H2O [cytosol] + ATP [cytosol] + Cd2+ [cytosol] → ADP [cytosol] + Phosphate [cytosol] + H+ [cytosol] + Cd2+ [extracellular] | several | 3.6.3.3, 3.6.3.46, 3.A.3.-.- | 47715__SBML_DOTdSBML_DOT__peg_._1263 or 47715__SBML_DOTdSBML_DOT__peg_._2778 | -
rxn05158_c: ATP phosphohydrolase (glycerol-3-phosphate-importing) | H2O [cytosol] + ATP [cytosol] + Glycerol-3-phosphate [extracellular] → ADP [cytosol] + Phosphate [cytosol] + H+ [cytosol] + Glycerol-3-phosphate [cytosol] | several | 3.6.3.20, 7.6.2.j | 47715__SBML_DOTdSBML_DOT__peg_._1512 or 47715__SBML_DOTdSBML_DOT__peg_._1510 or 47715__SBML_DOTdSBML_DOT__peg_._1511 | -
rxn05319_c: H2Ot5 | H2O [cytosol] → H2O [extracellular] | several | - | - | -
rxn05539_c: oligopeptide-transporting ATPase | H2O [cytosol] + ATP [cytosol] + Cys-Gly [extracellular] → ADP [cytosol] + Phosphate [cytosol] + H+ [cytosol] + Cys-Gly [cytosol] | several | 3.6.3.23, 3.A.1.5.- | (47715__SBML_DOTdSBML_DOT__peg_._1152 or 47715__SBML_DOTdSBML_DOT__peg_._1716 or 47715__SBML_DOTdSBML_DOT__peg_._1787) or (47715__SBML_DOTdSBML_DOT__peg_._1154 or 47715__SBML_DOTdSBML_DOT__peg_._1714 or 47715__SBML_DOTdSBML_DOT__peg_._1784) or (47715__SBML_DOTdSBML_DOT__peg_._1153 or 47715__SBML_DOTdSBML_DOT__peg_._1717 or 47715__SBML_DOTdSBML_DOT__peg_._1786) or (47715__SBML_DOTdSBML_DOT__peg_._1116 or 47715__SBML_DOTdSBML_DOT__peg_._1156 or 47715__SBML_DOTdSBML_DOT__peg_._1543 or 47715__SBML_DOTdSBML_DOT__peg_._1626 or 47715__SBML_DOTdSBML_DOT__peg_._1713 or 47715__SBML_DOTdSBML_DOT__peg_._2561) | -
rxn05571_c: D-gluconate transport via proton symport, reversible | H+ [extracellular] + GLCN [extracellular] ⇌ H+ [cytosol] + GLCN [cytosol] | several | - | 47715__SBML_DOTdSBML_DOT__peg_._1945 | -
rxn05466_c: Ammonia transport via diffusion | NH3 [extracellular] ⇌ NH3 [cytosol] | several | - | 47715__SBML_DOTdSBML_DOT__peg_._577 | -
rxn05585_c: hexanesulfonate transport via ABC system | H2O [cytosol] + ATP [cytosol] + hexanesulfonate [extracellular] → ADP [cytosol] + Phosphate [cytosol] + H+ [cytosol] + hexanesulfonate [cytosol] | several | - | 47715__SBML_DOTdSBML_DOT__peg_._531 | -
rxn05555_c: iron (II) transport via ABC system | H2O [cytosol] + ATP [cytosol] + Fe2+ [extracellular] → ADP [cytosol] + Phosphate [cytosol] + H+ [cytosol] + Fe2+ [cytosol] | several | - | 47715__SBML_DOTdSBML_DOT__peg_._2678 | -
rxn05535_c: oligopeptide-transporting ATPase | H2O [cytosol] + ATP [cytosol] + Gly-Met [extracellular] → ADP [cytosol] + Phosphate [cytosol] + H+ [cytosol] + Gly-Met [cytosol] | several | 3.6.3.23, 3.A.1.5.- | (47715__SBML_DOTdSBML_DOT__peg_._1152 or 47715__SBML_DOTdSBML_DOT__peg_._1716 or 47715__SBML_DOTdSBML_DOT__peg_._1787) or (47715__SBML_DOTdSBML_DOT__peg_._1154 or 47715__SBML_DOTdSBML_DOT__peg_._1714 or 47715__SBML_DOTdSBML_DOT__peg_._1784) or (47715__SBML_DOTdSBML_DOT__peg_._1153 or 47715__SBML_DOTdSBML_DOT__peg_._1717 or 47715__SBML_DOTdSBML_DOT__peg_._1786) or (47715__SBML_DOTdSBML_DOT__peg_._1116 or 47715__SBML_DOTdSBML_DOT__peg_._1156 or 47715__SBML_DOTdSBML_DOT__peg_._1543 or 47715__SBML_DOTdSBML_DOT__peg_._1626 or 47715__SBML_DOTdSBML_DOT__peg_._1713 or 47715__SBML_DOTdSBML_DOT__peg_._2561) | -
rxn05145_c: phosphate-transporting ATPase | H2O [cytosol] + ATP [cytosol] + Phosphate [extracellular] ⇌ ADP [cytosol] + 2 Phosphate [cytosol] + H+ [cytosol] | several | 3.6.3.27, 3.A.1.7.-, 7.3.2.1 | (47715__SBML_DOTdSBML_DOT__peg_._1422 or 47715__SBML_DOTdSBML_DOT__peg_._1423) and (47715__SBML_DOTdSBML_DOT__peg_._1426 or 47715__SBML_DOTdSBML_DOT__peg_._238) and 47715__SBML_DOTdSBML_DOT__peg_._1424 and 47715__SBML_DOTdSBML_DOT__peg_._1425 | -
rxn05219_c: nonpolar-amino-acid-transporting ATPase | H2O [cytosol] + ATP [cytosol] + L-Methionine [extracellular] → ADP [cytosol] + Phosphate [cytosol] + L-Methionine [cytosol] + H+ [cytosol] | several | 3.6.3.22 | (47715__SBML_DOTdSBML_DOT__peg_._1088 or 47715__SBML_DOTdSBML_DOT__peg_._1089 or 47715__SBML_DOTdSBML_DOT__peg_._2371 or 47715__SBML_DOTdSBML_DOT__peg_._2903) and 47715__SBML_DOTdSBML_DOT__peg_._1091 | -
rxn10113_c: cytochrome oxidase bo3 (ubiquinol-8: 2.5 protons) | 0.5 O2 [cytosol] + 2.5 H+ [cytosol] + Ubiquinol-8 [cytosol] → H2O [cytosol] + 2.5 H+ [extracellular] + Ubiquinone-8 [cytosol] | several | - | (47715__SBML_DOTdSBML_DOT__peg_._2331 or 47715__SBML_DOTdSBML_DOT__peg_._2332 or 47715__SBML_DOTdSBML_DOT__peg_._291) and (47715__SBML_DOTdSBML_DOT__peg_._2331 or 47715__SBML_DOTdSBML_DOT__peg_._2332 or 47715__SBML_DOTdSBML_DOT__peg_._292) | -
rxn05184_c: Choline ABC transport | H2O [cytosol] + ATP [cytosol] + Choline sulfate [extracellular] → ADP [cytosol] + Phosphate [cytosol] + H+ [cytosol] + Choline sulfate [cytosol] | several | - | 47715__SBML_DOTdSBML_DOT__peg_._1325 | -
rxn05150_c: zinc transport via ABC system | H2O [cytosol] + ATP [cytosol] + Zn2+ [extracellular] → ADP [cytosol] + Phosphate [cytosol] + Zn2+ [cytosol] + H+ [cytosol] | several | 3.A.1.15.-, 7.2.2.s | 47715__SBML_DOTdSBML_DOT__peg_._1953 | -
rxn05159_c: choline transport via ABC system | H2O [cytosol] + ATP [cytosol] + Choline [extracellular] → ADP [cytosol] + Phosphate [cytosol] + H+ [cytosol] + Choline [cytosol] | several | - | 47715__SBML_DOTdSBML_DOT__peg_._1325 | -
rxn05533_c: oligopeptide-transporting ATPase | H2O [cytosol] + ATP [cytosol] + ala-L-asp-L [extracellular] → ADP [cytosol] + Phosphate [cytosol] + H+ [cytosol] + ala-L-asp-L [cytosol] | several | 3.6.3.23, 3.A.1.5.- | (47715__SBML_DOTdSBML_DOT__peg_._1152 or 47715__SBML_DOTdSBML_DOT__peg_._1716 or 47715__SBML_DOTdSBML_DOT__peg_._1787) or (47715__SBML_DOTdSBML_DOT__peg_._1154 or 47715__SBML_DOTdSBML_DOT__peg_._1714 or 47715__SBML_DOTdSBML_DOT__peg_._1784) or (47715__SBML_DOTdSBML_DOT__peg_._1153 or 47715__SBML_DOTdSBML_DOT__peg_._1717 or 47715__SBML_DOTdSBML_DOT__peg_._1786) or (47715__SBML_DOTdSBML_DOT__peg_._1116 or 47715__SBML_DOTdSBML_DOT__peg_._1156 or 47715__SBML_DOTdSBML_DOT__peg_._1543 or 47715__SBML_DOTdSBML_DOT__peg_._1626 or 47715__SBML_DOTdSBML_DOT__peg_._1713 or 47715__SBML_DOTdSBML_DOT__peg_._2561) | -
rxn05612_c: melibiose transport in via symport | H+ [extracellular] + Melibiose [extracellular] ⇌ H+ [cytosol] + Melibiose [cytosol] | several | - | 47715__SBML_DOTdSBML_DOT__peg_._2683 | -
rxn05552_c: ethanesulfonate transport via ABC system | H2O [cytosol] + ATP [cytosol] + ethanesulfonate [extracellular] → ADP [cytosol] + Phosphate [cytosol] + H+ [cytosol] + ethanesulfonate [cytosol] | several | - | 47715__SBML_DOTdSBML_DOT__peg_._531 | -
rxn05172_c: ATP phosphohydrolase (taurine-importing) | H2O [cytosol] + ATP [cytosol] + Taurine [extracellular] → ADP [cytosol] + Phosphate [cytosol] + H+ [cytosol] + Taurine [cytosol] | several | 3.6.3.36, 3.A.1.17.- | 47715__SBML_DOTdSBML_DOT__peg_._531 or 47715__SBML_DOTdSBML_DOT__peg_._1655 | -
rxn12850_c: Gly-Phe ABC transporters | H2O [cytosol] + ATP [cytosol] + Gly-Phe [extracellular] → ADP [cytosol] + Phosphate [cytosol] + H+ [cytosol] + Gly-Phe [cytosol] | several | 3.A.1.5.- | (47715__SBML_DOTdSBML_DOT__peg_._1152 or 47715__SBML_DOTdSBML_DOT__peg_._1716 or 47715__SBML_DOTdSBML_DOT__peg_._1787) or (47715__SBML_DOTdSBML_DOT__peg_._1154 or 47715__SBML_DOTdSBML_DOT__peg_._1714 or 47715__SBML_DOTdSBML_DOT__peg_._1784) or (47715__SBML_DOTdSBML_DOT__peg_._1153 or 47715__SBML_DOTdSBML_DOT__peg_._1717 or 47715__SBML_DOTdSBML_DOT__peg_._1786) or (47715__SBML_DOTdSBML_DOT__peg_._1116 or 47715__SBML_DOTdSBML_DOT__peg_._1156 or 47715__SBML_DOTdSBML_DOT__peg_._1543 or 47715__SBML_DOTdSBML_DOT__peg_._1626 or 47715__SBML_DOTdSBML_DOT__peg_._1713 or 47715__SBML_DOTdSBML_DOT__peg_._2561) | -
rxn05649_c: D-serine transport via proton symport | H+ [extracellular] + D-Serine [extracellular] ⇌ H+ [cytosol] + D-Serine [cytosol] | several | 2.A.3.1.- | 47715__SBML_DOTdSBML_DOT__peg_._1872 | -
rxn05307_c: SERt2 | L-Serine [extracellular] + H+ [extracellular] ⇌ L-Serine [cytosol] + H+ [cytosol] | several | 2.A.42.-.- | 47715__SBML_DOTdSBML_DOT__peg_._1872 | -
rxn05671_c: D-xylose transport in via proton symport | H+ [extracellular] + Xylose [extracellular] ⇌ H+ [cytosol] + Xylose [cytosol] | several | - | 47715__SBML_DOTdSBML_DOT__peg_._1991 or 47715__SBML_DOTdSBML_DOT__peg_._1992 | -
rxn05183_c: D-methionine transport via ABC system | H2O [cytosol] + ATP [cytosol] + D-Methionine [extracellular] → ADP [cytosol] + Phosphate [cytosol] + H+ [cytosol] + D-Methionine [cytosol] | several | 7.4.2.j | (47715__SBML_DOTdSBML_DOT__peg_._1088 or 47715__SBML_DOTdSBML_DOT__peg_._1089 or 47715__SBML_DOTdSBML_DOT__peg_._2371 or 47715__SBML_DOTdSBML_DOT__peg_._2903) and 47715__SBML_DOTdSBML_DOT__peg_._1091 | -
rxn05193_c: Butyro-betaine ABC transport | H2O [cytosol] + ATP [cytosol] + Butyro-betaine [extracellular] → ADP [cytosol] + Phosphate [cytosol] + H+ [cytosol] + Butyro-betaine [cytosol] | several | - | (47715__SBML_DOTdSBML_DOT__peg_._1240 or 47715__SBML_DOTdSBML_DOT__peg_._872) and (47715__SBML_DOTdSBML_DOT__peg_._1241 or 47715__SBML_DOTdSBML_DOT__peg_._872) and (47715__SBML_DOTdSBML_DOT__peg_._1242 or 47715__SBML_DOTdSBML_DOT__peg_._871) | -
rxn12848_c: Gly-Cys ABC transporters | H2O [cytosol] + ATP [cytosol] + Gly-Cys [extracellular] → ADP [cytosol] + Phosphate [cytosol] + H+ [cytosol] + Gly-Cys [cytosol] | several | 3.A.1.5.- | (47715__SBML_DOTdSBML_DOT__peg_._1152 or 47715__SBML_DOTdSBML_DOT__peg_._1716 or 47715__SBML_DOTdSBML_DOT__peg_._1787) or (47715__SBML_DOTdSBML_DOT__peg_._1154 or 47715__SBML_DOTdSBML_DOT__peg_._1714 or 47715__SBML_DOTdSBML_DOT__peg_._1784) or (47715__SBML_DOTdSBML_DOT__peg_._1153 or 47715__SBML_DOTdSBML_DOT__peg_._1717 or 47715__SBML_DOTdSBML_DOT__peg_._1786) or (47715__SBML_DOTdSBML_DOT__peg_._1116 or 47715__SBML_DOTdSBML_DOT__peg_._1156 or 47715__SBML_DOTdSBML_DOT__peg_._1543 or 47715__SBML_DOTdSBML_DOT__peg_._1626 or 47715__SBML_DOTdSBML_DOT__peg_._1713 or 47715__SBML_DOTdSBML_DOT__peg_._2561) | -
rxn05202_c: Xanthine ion-coupled transport | H+ [extracellular] + XAN [extracellular] ⇌ H+ [cytosol] + XAN [cytosol] | several | 2.A.40.-.- | 47715__SBML_DOTdSBML_DOT__peg_._959 | -
rxn05547_c: oligopeptide-transporting ATPase | H2O [cytosol] + ATP [cytosol] + Gly-Gln [extracellular] → ADP [cytosol] + Phosphate [cytosol] + H+ [cytosol] + Gly-Gln [cytosol] | several | 3.6.3.23, 3.A.1.5.- | (47715__SBML_DOTdSBML_DOT__peg_._1152 or 47715__SBML_DOTdSBML_DOT__peg_._1716 or 47715__SBML_DOTdSBML_DOT__peg_._1787) or (47715__SBML_DOTdSBML_DOT__peg_._1154 or 47715__SBML_DOTdSBML_DOT__peg_._1714 or 47715__SBML_DOTdSBML_DOT__peg_._1784) or (47715__SBML_DOTdSBML_DOT__peg_._1153 or 47715__SBML_DOTdSBML_DOT__peg_._1717 or 47715__SBML_DOTdSBML_DOT__peg_._1786) or (47715__SBML_DOTdSBML_DOT__peg_._1116 or 47715__SBML_DOTdSBML_DOT__peg_._1156 or 47715__SBML_DOTdSBML_DOT__peg_._1543 or 47715__SBML_DOTdSBML_DOT__peg_._1626 or 47715__SBML_DOTdSBML_DOT__peg_._1713 or 47715__SBML_DOTdSBML_DOT__peg_._2561) | -